A KEGG organism pathway
Organism: Enterobacter sp. YSU (Prokaryotes > Bacteria > Enterobacteria > Enterobacter)
Projected from a reference pathway through KEGG orthologs, so not all of it need apply to this organism.
Only part of this genome's gene assignments is listed here. (part 8 of 8)

Further reactions:
  R-S-Cysteinylglycine <=> S-Substituted L-cysteine. R-S-Cysteinylglycine + H2O <=> S-Substituted L-cysteine + Glycine (R04951, EC 3.4.11.2, 3.4.11.23, 3.4.13.-). Catalysed by aminopeptidase N: pepN; dipeptidase D: pepD; PepB aminopeptidase: pepB.
  Glutathione disulfide <=> Glutathione. 2 Glutathione + NADP+ <=> Glutathione disulfide + NADPH + H+ (R00115, EC 1.8.1.7). Catalysed by glutathione reductase (NADPH): gorA (H2Z33_09485).
  L-Fucose <=> L-Fuculose (R03163, EC 5.3.1.25, 5.3.1.3). Catalysed by L-fucose/D-arabinose isomerase: fucI (H2Z33_02685).
  L-Fuculose <=> L-Fuculose 1-phosphate. ATP + L-Fuculose <=> ADP + L-Fuculose 1-phosphate (R03241, EC 2.7.1.51). Catalysed by L-fuculokinase: fucK (H2Z33_02680).
  L-Fuculose 1-phosphate <=> Glycerone phosphate. L-Fuculose 1-phosphate <=> Glycerone phosphate + (S)-Lactaldehyde (R02262, EC 4.1.2.17). Catalysed by L-fuculose-phosphate aldolase: fucA.
  4-Hydroxy-2-oxoglutarate <=> Glyoxylate. 4-Hydroxy-2-oxoglutarate <=> Pyruvate + Glyoxylate (R00470, EC 4.1.3.42). Catalysed by 2-dehydro-3-deoxyphosphogluconate aldolase / (4S)-4-hydroxy-2-oxoglutarate aldolase: kdgA.
  L-Asparagine <=> L-Aspartate. ATP + L-Aspartate + Ammonia <=> AMP + Diphosphate + L-Asparagine (R00483, EC 6.3.1.1). Catalysed by aspartate--ammonia ligase: asnA (H2Z33_07980).
  L-Asparagine <=> L-Aspartate. L-Asparagine + H2O <=> L-Aspartate + Ammonia (R00485, EC 3.5.1.1). Catalysed by L-asparaginase: ansA (H2Z33_21880); L-asparaginase / beta-aspartyl-peptidase: iaaA (H2Z33_00420).
  L-Asparagine <=> L-Aspartate. ATP + L-Aspartate + L-Glutamine + H2O <=> AMP + Diphosphate + L-Asparagine + L-Glutamate (R00578, EC 6.3.5.4). Catalysed by asparagine synthase (glutamine-hydrolysing): asnB (H2Z33_01420).
  ITP <=> IDP. ITP + H2O <=> IDP + Orthophosphate (R00719, EC 3.6.1.73). Catalysed by inosine/xanthosine triphosphatase: yjjX (H2Z33_04720).
  ITP <=> IMP. ITP + H2O <=> IMP + Diphosphate (R00720, EC 3.6.1.66, 3.6.1.8). Catalysed by nucleoside triphosphate diphosphatase: mazG.
  ITP <=> IDP. ATP + IDP <=> ADP + ITP (R00722, EC 2.7.4.6). Catalysed by nucleoside-diphosphate kinase: ndk.
  Ethanol <=> Acetaldehyde. Ethanol + NAD+ <=> Acetaldehyde + NADH + H+ (R00754, EC 1.1.1.1). Catalysed by acetaldehyde dehydrogenase / alcohol dehydrogenase: adhE; alcohol dehydrogenase, propanol-preferring: adhP.
  D-Ribose <=> D-Ribose 5-phosphate. ATP + D-Ribose <=> ADP + D-Ribose 5-phosphate (R01051, EC 2.7.1.15). Catalysed by ribokinase: rbsK (H2Z33_08020), rbsK (H2Z33_14380).
  ADP-ribose <=> D-Ribose 5-phosphate. ADP-ribose + H2O <=> AMP + D-Ribose 5-phosphate (R01054, EC 3.6.1.13, 3.6.1.-). Catalysed by ADP-ribose diphosphatase: nudF (H2Z33_11925); ADP compounds hydrolase: nudE (H2Z33_10025).
  Butanal <=> Butanoyl-CoA. Butanal + CoA + NAD+ <=> Butanoyl-CoA + NADH + H+ (R01172, EC 1.2.1.10). Catalysed by acetaldehyde dehydrogenase / alcohol dehydrogenase: adhE.
  Acyl-[acyl-carrier protein] <=> trans-2,3-Dehydroacyl-[acyl-carrier protein]. Acyl-[acyl-carrier protein] + NADP+ <=> trans-2,3-Dehydroacyl-[acyl-carrier protein] + NADPH + H+ (R01404, EC 1.3.1.10). Catalysed by enoyl-[acyl-carrier protein] reductase I: fabI.
  D-Xylonate <=> 2-Dehydro-3-deoxy-D-xylonate. D-Xylonate <=> 2-Dehydro-3-deoxy-D-xylonate + H2O (R02429, EC 4.2.1.82). Catalysed by xylonate dehydratase: yagF (H2Z33_05365).
  2-Dehydro-3-deoxy-D-xylonate <=> Pyruvate. 2-Dehydro-3-deoxy-D-xylonate <=> Pyruvate + Glycolaldehyde (R01782, EC 4.1.2.28). Catalysed by 2-dehydro-3-deoxy-D-pentonate aldolase: yagE (H2Z33_05370).
  D-Xylose <=> D-Xylulose (R01432, EC 5.3.1.5). Catalysed by xylose isomerase: xylA.
  Cob(I)alamin <=> Cobamide coenzyme. ATP + Cob(I)alamin <=> Triphosphate + Cobamide coenzyme (R01492, EC 2.5.1.17). Catalysed by cob(I)alamin adenosyltransferase: cobO.
  Deoxycytidine <=> dCMP. dCMP + H2O <=> Deoxycytidine + Orthophosphate (R01664, EC 3.1.3.5, 3.1.3.89, 3.1.3.-). Catalysed by 5'-nucleotidase: nagD; 5'/3'-nucleotidase: surE; 5'-deoxynucleotidase: yfbR; pyrimidine 5'-nucleotidase: yjjG.
  Pyridoxal <=> Pyridoxamine. Pyridoxamine + H2O + Oxygen <=> Pyridoxal + Ammonia + Hydrogen peroxide (R01710, EC 1.4.3.5). Catalysed by pyridoxamine 5'-phosphate oxidase: pdxH.
  Pyridoxal <=> Pyridoxine. Pyridoxine + Oxygen <=> Pyridoxal + Hydrogen peroxide (R01711, EC 1.4.3.5). Catalysed by pyridoxamine 5'-phosphate oxidase: pdxH.
  2-Keto-D-gluconic acid <=> D-Gluconic acid. D-Gluconic acid + NADP+ <=> 2-Keto-D-gluconic acid + NADPH + H+ (R01739, EC 1.1.1.215). Catalysed by glyoxylate/hydroxypyruvate/2-ketogluconate reductase: ghrB.
  O-Acetyl-L-homoserine <=> L-Homoserine. Acetyl-CoA + L-Homoserine <=> CoA + O-Acetyl-L-homoserine (R01776, EC 2.3.1.31). Catalysed by homoserine O-succinyltransferase/O-acetyltransferase: metA.
  Glutathionylspermidine <=> Spermidine + Glutathione. ATP + Glutathione + Spermidine <=> ADP + Orthophosphate + Glutathionylspermidine (R01917, EC 6.3.1.8). Catalysed by glutathionylspermidine amidase/synthetase: gss (H2Z33_12435).
  Glutathionylspermidine <=> Spermidine + Glutathione. Glutathionylspermidine + H2O <=> Glutathione + Spermidine (R01918, EC 3.5.1.78). Catalysed by glutathionylspermidine amidase/synthetase: gss.
  O-Acetyl-L-homoserine <=> L-Homocysteine. O-Acetyl-L-homoserine + Thiosulfate + Thioredoxin + H+ <=> L-Homocysteine + Sulfite + Thioredoxin disulfide + Acetate (R02026). Catalysed by cystathionine gamma-synthase: metB.
  Mannitol <=> D-Mannitol 1-phosphate. D-Mannitol 1-phosphate + H2O <=> Mannitol + Orthophosphate (R02167, EC 3.1.3.22). Catalysed by mannitol-1-/sugar-/sorbitol-6-/2-deoxyglucose-6-phosphatase: H2Z33_16550, hxpB (H2Z33_21695).
  D-Mannitol 1-phosphate <=> D-Fructose 6-phosphate. D-Mannitol 1-phosphate + NAD+ <=> D-Fructose 6-phosphate + NADH + H+ (R00758, EC 1.1.1.17). Catalysed by mannitol-1-phosphate 5-dehydrogenase: mtlD (H2Z33_08675).
  (S)-Lactaldehyde <=> (S)-Lactate. (S)-Lactaldehyde + NAD+ + H2O <=> (S)-Lactate + NADH + H+ (R01446, EC 1.2.1.22). Catalysed by lactaldehyde dehydrogenase / glycolaldehyde dehydrogenase: aldA.
  Arachidonate <=> Phosphatidylcholine. Phosphatidylcholine + H2O <=> 1-Acyl-sn-glycero-3-phosphocholine + Arachidonate (R01317, EC 3.1.1.4). Catalysed by phospholipase A1/A2: pldA.
  Nicotinamide-beta-riboside <=> Nicotinamide. Nicotinamide-beta-riboside + Orthophosphate <=> Nicotinamide + alpha-D-Ribose 1-phosphate (R02294, EC 2.4.2.1). Catalysed by purine-nucleoside phosphorylase: deoD.
  Nicotinamide-beta-riboside <=> Nicotinamide D-ribonucleotide. Nicotinamide D-ribonucleotide + H2O <=> Nicotinamide-beta-riboside + Orthophosphate (R02323, EC 3.1.3.5). Catalysed by 5'-nucleotidase: nagD; 5'/3'-nucleotidase: surE.
  Nicotinamide D-ribonucleotide <=> NAD+. NAD+ + H2O <=> AMP + Nicotinamide D-ribonucleotide (R00103, EC 3.6.1.22, 3.6.1.9). Catalysed by NAD+ diphosphatase: nudC; nucleoside triphosphate diphosphatase: mazG.
  Nicotinamide D-ribonucleotide <=> NAD+. ATP + Nicotinamide D-ribonucleotide <=> Diphosphate + NAD+ (R00137, EC 2.7.7.1, 2.7.7.18). Catalysed by nicotinate-nucleotide adenylyltransferase: nadD; HTH-type transcriptional regulator, transcriptional repressor of NAD biosynthesis genes: nadR.
  Nicotinamide D-ribonucleotide <=> Nicotinate D-ribonucleotide. Nicotinamide D-ribonucleotide + H2O <=> Nicotinate D-ribonucleotide + Ammonia (R02322, EC 3.5.1.42). Catalysed by nicotinamide-nucleotide amidase: pncC (H2Z33_13805).
  Nicotinamide-beta-riboside <=> Nicotinamide D-ribonucleotide. ATP + Nicotinamide-beta-riboside <=> ADP + Nicotinamide D-ribonucleotide (R02324, EC 2.7.1.22). Catalysed by HTH-type transcriptional regulator, transcriptional repressor of NAD biosynthesis genes: nadR.
  L-Rhamnulose <=> L-Rhamnulose 1-phosphate. ATP + L-Rhamnulose <=> ADP + L-Rhamnulose 1-phosphate (R03014, EC 2.7.1.5). Catalysed by rhamnulokinase: rhaB.
  L-Rhamnulose 1-phosphate <=> Glycerone phosphate. L-Rhamnulose 1-phosphate <=> Glycerone phosphate + (S)-Lactaldehyde (R02263, EC 4.1.2.19). Catalysed by rhamnulose-1-phosphate aldolase: rhaD.
  Deoxycytidine <=> Deoxyuridine. Deoxycytidine + H2O <=> Deoxyuridine + Ammonia (R02485, EC 3.5.4.5). Catalysed by cytidine deaminase: cdd.
  Deoxyuridine <=> dUMP. ATP + Deoxyuridine <=> ADP + dUMP (R02099, EC 2.7.1.21). Catalysed by thymidine kinase: tdk.
  Deoxyuridine <=> dUMP. dUMP + H2O <=> Deoxyuridine + Orthophosphate (R02102, EC 3.1.3.5, 3.1.3.89, 3.1.3.-). Catalysed by 5'-nucleotidase: nagD; 5'/3'-nucleotidase: surE; 5'-deoxynucleotidase: yfbR; pyrimidine 5'-nucleotidase: yjjG.
  Deoxyuridine <=> Uracil. Deoxyuridine + Orthophosphate <=> Uracil + 2-Deoxy-D-ribose 1-phosphate (R02484, EC 2.4.2.3, 2.4.2.4, 2.4.2.1). Catalysed by uridine phosphorylase: udp; thymidine phosphorylase: deoA; purine-nucleoside phosphorylase: deoD.
  (R)-Lactaldehyde <=> Methylglyoxal. (R)-Lactaldehyde + NAD+ <=> Methylglyoxal + NADH + H+ (R02527, EC 1.1.1.79). Catalysed by glyoxylate/hydroxypyruvate reductase: ghrA.
  beta-D-Fructose 6-phosphate <=> alpha-D-Glucose 6-phosphate. alpha-D-Glucose 6-phosphate <=> beta-D-Fructose 6-phosphate (R02740, EC 5.3.1.9). Catalysed by glucose-6-phosphate isomerase: pgi.
  2-Deoxy-D-ribose 1-phosphate <=> 2-Deoxy-D-ribose 5-phosphate (R02749, EC 5.4.2.7). Catalysed by phosphopentomutase: deoB.
  2-Deoxy-D-ribose 5-phosphate <=> D-Glyceraldehyde 3-phosphate. 2-Deoxy-D-ribose 5-phosphate <=> D-Glyceraldehyde 3-phosphate + Acetaldehyde (R01066, EC 4.1.2.4). Catalysed by deoxyribose-phosphate aldolase: deoC (H2Z33_04790).
  2-Deoxy-D-ribose 5-phosphate <=> Deoxyribose. 2-Deoxy-D-ribose 5-phosphate + ADP <=> Deoxyribose + ATP (R02750, EC 2.7.1.15). Catalysed by ribokinase: rbsK.
  (3R)-3-Hydroxyacyl-[acyl-carrier protein] <=> trans-2,3-Dehydroacyl-[acyl-carrier protein]. (3R)-3-Hydroxyacyl-[acyl-carrier protein] <=> trans-2,3-Dehydroacyl-[acyl-carrier protein] + H2O (R10208, EC 4.2.1.59). Catalysed by 3-hydroxyacyl-[acyl-carrier protein] dehydratase / trans-2-decenoyl-[acyl-carrier protein] isomerase: fabA; 3-hydroxyacyl-[acyl-carrier-protein] dehydratase: fabZ.
  UDP-N-acetylmuramoyl-L-alanine <=> UDP-N-acetylmuramoyl-L-alanyl-D-glutamate. ATP + UDP-N-acetylmuramoyl-L-alanine + D-Glutamate <=> ADP + Orthophosphate + UDP-N-acetylmuramoyl-L-alanyl-D-glutamate (R02783, EC 6.3.2.9). Catalysed by UDP-N-acetylmuramoylalanine--D-glutamate ligase: murD (H2Z33_04310).
  UDP-N-acetylmuramoyl-L-alanyl-gamma-D-glutamyl-L-lysine <=> UDPMurNAc(oyl-L-Ala-D-gamma-Glu-L-Lys-D-Ala-D-Ala). ATP + UDP-N-acetylmuramoyl-L-alanyl-gamma-D-glutamyl-L-lysine + D-Alanyl-D-alanine <=> ADP + Orthophosphate + UDPMurNAc(oyl-L-Ala-D-gamma-Glu-L-Lys-D-Ala-D-Ala) (R04573, EC 6.3.2.10). Catalysed by UDP-N-acetylmuramoyl-tripeptide--D-alanyl-D-alanine ligase: murF.
  UDPMurNAc(oyl-L-Ala-D-gamma-Glu-L-Lys-D-Ala-D-Ala) <=> MurAc(oyl-L-Ala-D-gamma-Glu-L-Lys-D-Ala-D-Ala)-diphospho-undecaprenol. UDPMurNAc(oyl-L-Ala-D-gamma-Glu-L-Lys-D-Ala-D-Ala) + di-trans,poly-cis-Undecaprenyl phosphate <=> UMP + MurAc(oyl-L-Ala-D-gamma-Glu-L-Lys-D-Ala-D-Ala)-diphospho-undecaprenol (R05629, EC 2.7.8.13). Catalysed by phospho-N-acetylmuramoyl-pentapeptide-transferase: mraY.
  MurAc(oyl-L-Ala-D-gamma-Glu-L-Lys-D-Ala-D-Ala)-diphospho-undecaprenol <=> Undecaprenyl-diphospho-N-acetylmuramoyl-(N-acetylglucosamine)-L-alanyl-gamma-D-glutamyl-L-lysyl-D-alanyl-D-alanine. MurAc(oyl-L-Ala-D-gamma-Glu-L-Lys-D-Ala-D-Ala)-diphospho-undecaprenol + UDP-N-acetyl-alpha-D-glucosamine <=> Undecaprenyl-diphospho-N-acetylmuramoyl-(N-acetylglucosamine)-L-alanyl-gamma-D-glutamyl-L-lysyl-D-alanyl-D-alanine + UDP (R05662, EC 2.4.1.227). Catalysed by UDP-N-acetylglucosamine--N-acetylmuramyl-(pentapeptide) pyrophosphoryl-undecaprenol N-acetylglucosamine transferase: murG.
  Pantetheine <=> Pantetheine 4'-phosphate. ATP + Pantetheine <=> ADP + Pantetheine 4'-phosphate (R02971, EC 2.7.1.33). Catalysed by type I pantothenate kinase: coaA.
  UDP-N-acetylmuramoyl-L-alanine <=> UDP-N-acetylmuramate. ATP + UDP-N-acetylmuramate + L-Alanine <=> ADP + Orthophosphate + UDP-N-acetylmuramoyl-L-alanine (R03193, EC 6.3.2.8). Catalysed by UDP-N-acetylmuramate--alanine ligase: murC (H2Z33_04295).
  O-Acetyl-L-homoserine <=> L-Cystathionine. O-Acetyl-L-homoserine + L-Cysteine <=> L-Cystathionine + Acetate (R03217, EC 2.5.1.48). Catalysed by cystathionine gamma-synthase: metB.
  3-Hydroxyphenylacetate <=> 3,4-Dihydroxyphenylacetate. 3-Hydroxyphenylacetate + Oxygen + NADH + H+ <=> 3,4-Dihydroxyphenylacetate + NAD+ + H2O (R03299, EC 1.14.14.9). Catalysed by 4-hydroxyphenylacetate 3-monooxygenase: hpaB; flavin reductase (NADH): H2Z33_05000.
  3'-AMP <=> Adenosine. 3'-AMP + H2O <=> Adenosine + Orthophosphate (R01562, EC 3.1.3.6). Catalysed by 5'/3'-nucleotidase: surE.
  3'-UMP <=> Uridine. 3'-UMP + H2O <=> Uridine + Orthophosphate (R01877, EC 3.1.3.6). Catalysed by 5'/3'-nucleotidase: surE.
  Carbamate <=> Carbamoyl phosphate. ATP + Carbamate <=> ADP + Carbamoyl phosphate (R01395, EC 6.3.5.5). Catalysed by carbamoyl-phosphate synthase large subunit: carB; carbamoyl-phosphate synthase small subunit: carA.
  D-Allose <=> D-Allose 6-phosphate. ATP + D-Allose <=> ADP + D-Allose 6-phosphate (R03576, EC 2.7.1.55). Catalysed by allose kinase: alsK (H2Z33_23235).
  D-Allose 6-phosphate <=> D-Allulose 6-phosphate (R09030, EC 5.3.1.6). Catalysed by ribose 5-phosphate isomerase B: rpiB.
  D-Allulose 6-phosphate <=> D-Fructose 6-phosphate (R09031, EC 5.1.3.-). Catalysed by D-allulose-6-phosphate 3-epimerase: rpe (H2Z33_23230).
  L-Selenocysteine <=> L-Alanine + Hydrogen selenide. L-Selenocysteine + Reduced acceptor <=> Hydrogen selenide + L-Alanine + Acceptor (R03599, EC 4.4.1.16). Catalysed by cysteine desulfurase / selenocysteine lyase: sufS (H2Z33_21410).
  Hydrogen selenide <=> Selenophosphoric acid. ATP + Hydrogen selenide + H2O <=> AMP + Selenophosphoric acid + Orthophosphate (R03595, EC 2.7.9.3). Catalysed by selenide, water dikinase: selD (H2Z33_21865).
  Linoleate <=> Phosphatidylcholine. Phosphatidylcholine + H2O <=> 1-Acyl-sn-glycero-3-phosphocholine + Linoleate (R07064, EC 3.1.1.4). Catalysed by phospholipase A1/A2: pldA.
  Glutaminyl-tRNA <=> L-Glutamine. ATP + L-Glutamine + tRNA(Gln) <=> AMP + Diphosphate + Glutaminyl-tRNA (R03652, EC 6.1.1.18). Catalysed by glutaminyl-tRNA synthetase: glnS (H2Z33_01390).
  Aminoacetone <=> Methylglyoxal. Aminoacetone + H2O + Oxygen <=> Methylglyoxal + Ammonia + Hydrogen peroxide (R02529, EC 1.4.3.21). Catalysed by primary-amine oxidase: tynA.
  Phylloquinone <=> Phylloquinol. Phylloquinone + NADH + H+ <=> Phylloquinol + NAD+ (R03816, EC 1.6.5.2). Catalysed by NAD(P)H dehydrogenase (quinone): wrbA.
  3'-CMP <=> Cytidine. 3'-CMP + H2O <=> Cytidine + Orthophosphate (R02370, EC 3.1.3.6). Catalysed by 5'/3'-nucleotidase: surE.
  3-Hydroxyisovaleryl-CoA <=> 3-Methylcrotonyl-CoA. 3-Hydroxyisovaleryl-CoA <=> 3-Methylcrotonyl-CoA + H2O (R04137, EC 4.2.1.17). Catalysed by enoyl-CoA hydratase: H2Z33_20265; 3-hydroxyacyl-CoA dehydrogenase / enoyl-CoA hydratase / 3-hydroxybutyryl-CoA epimerase: fadJ; 3-hydroxyacyl-CoA dehydrogenase / enoyl-CoA hydratase / 3-hydroxybutyryl-CoA epimerase / enoyl-CoA isomerase: fadB.
  (2S,3S)-3-Hydroxy-2-methylbutanoyl-CoA <=> 2-Methylacetoacetyl-CoA. (2S,3S)-3-Hydroxy-2-methylbutanoyl-CoA + NAD+ <=> 2-Methylacetoacetyl-CoA + NADH + H+ (R04203, EC 1.1.1.35). Catalysed by 3-hydroxyacyl-CoA dehydrogenase / enoyl-CoA hydratase / 3-hydroxybutyryl-CoA epimerase: fadJ; 3-hydroxyacyl-CoA dehydrogenase / enoyl-CoA hydratase / 3-hydroxybutyryl-CoA epimerase / enoyl-CoA isomerase: fadB.
  (2S,3S)-3-Hydroxy-2-methylbutanoyl-CoA <=> 2-Methylbut-2-enoyl-CoA. (2S,3S)-3-Hydroxy-2-methylbutanoyl-CoA <=> 2-Methylbut-2-enoyl-CoA + H2O (R04204, EC 4.2.1.17). Catalysed by enoyl-CoA hydratase: H2Z33_20265; 3-hydroxyacyl-CoA dehydrogenase / enoyl-CoA hydratase / 3-hydroxybutyryl-CoA epimerase: fadJ; 3-hydroxyacyl-CoA dehydrogenase / enoyl-CoA hydratase / 3-hydroxybutyryl-CoA epimerase / enoyl-CoA isomerase: fadB.
  L-Selenocysteine <=> L-Selenocystathionine. O-Phosphorylhomoserine + L-Selenocysteine <=> L-Selenocystathionine + Orthophosphate (R04944, EC 2.5.1.48). Catalysed by cystathionine gamma-synthase: metB.
  L-Selenocystathionine <=> Selenohomocysteine. L-Selenocystathionine + H2O <=> Selenohomocysteine + Ammonia + Pyruvate (R04941, EC 4.4.1.13). Catalysed by cysteine-S-conjugate beta-lyase: metC; cysteine-S-conjugate beta-lyase: H2Z33_21065.
  Selenohomocysteine <=> L-Selenomethionine. Selenohomocysteine + 5-Methyltetrahydropteroyltri-L-glutamate <=> L-Selenomethionine + Tetrahydropteroyltri-L-glutamate (R09365, EC 2.1.1.13). Catalysed by 5-methyltetrahydrofolate--homocysteine methyltransferase: metH.
  L-Selenomethionine <=> Selenomethionyl-tRNA(Met). ATP + L-Selenomethionine + tRNA(Met) <=> AMP + Diphosphate + Selenomethionyl-tRNA(Met) (R04773, EC 6.1.1.10). Catalysed by methionyl-tRNA synthetase: metG (H2Z33_16330).
  L-Selenocysteine <=> L-Selenocystathionine. O-Succinyl-L-homoserine + L-Selenocysteine <=> L-Selenocystathionine + Succinate (R04946, EC 2.5.1.48). Catalysed by cystathionine gamma-synthase: metB.
  Guanosine 3'-phosphate <=> Guanosine. Guanosine 3'-phosphate + H2O <=> Guanosine + Orthophosphate (R02148, EC 3.1.3.6). Catalysed by 5'/3'-nucleotidase: surE.
  trans-3-Chloroallyl aldehyde <=> trans-3-Chloro-2-propene-1-ol. trans-3-Chloro-2-propene-1-ol + NAD+ <=> trans-3-Chloroallyl aldehyde + NADH + H+ (R05233, EC 1.1.1.1). Catalysed by acetaldehyde dehydrogenase / alcohol dehydrogenase: adhE; alcohol dehydrogenase, propanol-preferring: adhP.
  cis-3-Chloroallyl aldehyde <=> cis-3-Chloro-2-propene-1-ol. cis-3-Chloro-2-propene-1-ol + NAD+ <=> cis-3-Chloroallyl aldehyde + NADH + H+ (R05234, EC 1.1.1.1). Catalysed by acetaldehyde dehydrogenase / alcohol dehydrogenase: adhE; alcohol dehydrogenase, propanol-preferring: adhP.
  D-Galactarate <=> 5-Dehydro-4-deoxy-D-glucarate. D-Galactarate <=> 5-Dehydro-4-deoxy-D-glucarate + H2O (R05608, EC 4.2.1.42). Catalysed by galactarate dehydratase: garD (H2Z33_11245).
  Reduced riboflavin <=> Riboflavin. Reduced riboflavin + NADP+ <=> Riboflavin + NADPH + H+ (R05707, EC 1.5.1.41). Catalysed by NAD(P)H-flavin reductase: fre.
  D-Sorbitol <=> Sorbitol 6-phosphate. Protein N(pi)-phospho-L-histidine + D-Sorbitol <=> Protein histidine + Sorbitol 6-phosphate (R05820, EC 2.7.1.198). Catalysed by glucitol/sorbitol PTS system EIIA component: srlB (H2Z33_13770); glucitol/sorbitol PTS system EIIC component: srlA (H2Z33_13780).
  L-Allothreonine <=> Glycine. L-Allothreonine <=> Glycine + Acetaldehyde (R06171, EC 4.1.2.48). Catalysed by threonine aldolase: ltaE.
  1-(1-Alkenyl)-sn-glycero-3-phosphoethanolamine <=> O-1-Alk-1-enyl-2-acyl-sn-glycero-3-phosphoethanolamine. O-1-Alk-1-enyl-2-acyl-sn-glycero-3-phosphoethanolamine + H2O <=> 1-(1-Alkenyl)-sn-glycero-3-phosphoethanolamine + Carboxylate (R07379, EC 3.1.1.4). Catalysed by phospholipase A1/A2: pldA.
  (R)-Lipoate <=> Lipoyl-AMP. ATP + (R)-Lipoate <=> Diphosphate + Lipoyl-AMP (R07770, EC 6.3.1.20). Catalysed by lipoate---protein ligase: lplA.
  N-Acetyl-D-galactosamine <=> N-Acetyl-D-galactosamine 6-phosphate. N-Acetyl-D-galactosamine + Protein N(pi)-phospho-L-histidine <=> N-Acetyl-D-galactosamine 6-phosphate + Protein histidine (R08366, EC 2.7.1.-). Catalysed by N-acetylgalactosamine PTS system EIIB component: agaV (H2Z33_11230).
  N-Acetyl-D-galactosamine 6-phosphate <=> D-Galactosamine 6-phosphate. N-Acetyl-D-galactosamine 6-phosphate + H2O <=> D-Galactosamine 6-phosphate + Acetate (R05168, EC 3.5.1.-). Catalysed by N-acetylgalactosamine-6-phosphate deacetylase: nagA (H2Z33_11210).
  FADH2 <=> FAD. FADH2 + NAD+ <=> FAD + NADH + H+ (R09748, EC 1.5.1.36). Catalysed by flavin reductase (NADH): H2Z33_05000.
  Reduced riboflavin <=> Riboflavin. Reduced riboflavin + NAD+ <=> Riboflavin + NADH + H+ (R09750, EC 1.5.1.36, 1.5.1.41). Catalysed by flavin reductase (NADH): H2Z33_05000; NAD(P)H-flavin reductase: fre.
  1D-chiro-Inositol <=> 1-Keto-D-chiro-inositol. 1D-chiro-Inositol + NAD+ <=> 1-Keto-D-chiro-inositol + NADH + H+ (R09951, EC 1.1.1.369). Catalysed by myo-inositol 2-dehydrogenase / D-chiro-inositol 1-dehydrogenase: iolG.
  Linamarin <=> Acetone cyanohydrin. Linamarin + H2O <=> Acetone cyanohydrin + beta-D-Glucose (R10040, EC 3.2.1.21). Catalysed by beta-glucosidase: bglX.
  Biotin sulfoxide <=> Biotin. Biotin sulfoxide + NADPH + H+ <=> Biotin + NADP+ + H2O (R10127, EC 1.-.-.-). Catalysed by biotin/methionine sulfoxide reductase: H2Z33_06620.
  L-Allothreonine <=> L-2-Amino-3-oxobutanoic acid. L-Allothreonine + NADP+ <=> L-2-Amino-3-oxobutanoic acid + NADPH + H+ (R10851, EC 1.1.1.381). Catalysed by 3-hydroxy acid dehydrogenase / malonic semialdehyde reductase: ydfG.
  (S)-2-Aminobutanoate <=> 2-Oxobutanoate. (S)-2-Aminobutanoate + 2-Oxoglutarate <=> 2-Oxobutanoate + L-Glutamate (R10991, EC 2.6.1.42). Catalysed by branched-chain amino acid aminotransferase: ilvE.
  (S)-2-Aminobutanoate <=> gamma-L-Glutamyl-L-2-aminobutyrate. ATP + L-Glutamate + (S)-2-Aminobutanoate <=> ADP + Orthophosphate + gamma-L-Glutamyl-L-2-aminobutyrate (R10993, EC 6.3.2.2). Catalysed by glutamate---cysteine ligase: gshA.
  gamma-L-Glutamyl-L-2-aminobutyrate <=> Ophthalmate. ATP + gamma-L-Glutamyl-L-2-aminobutyrate + Glycine <=> ADP + Orthophosphate + Ophthalmate (R10994, EC 6.3.2.3). Catalysed by glutathione synthase: gshB.
  (R)-Lipoate <=> Enzyme N6-(lipoyl)lysine. ATP + (R)-Lipoate + [Lipoyl-carrier protein]-L-lysine <=> Protein N6-(lipoyl)lysine + AMP + Diphosphate (R11143, EC 6.3.1.20). Catalysed by lipoate---protein ligase: lplA.
  Acyl-[acyl-carrier protein] <=> Acyl phosphate. Acyl-[acyl-carrier protein] + Orthophosphate <=> Acyl phosphate + Acyl-carrier protein (R12240, EC 2.3.1.274). Catalysed by phosphate acyltransferase: plsX (H2Z33_22275).
  (R)-Lipoate <=> Lipoylprotein. ATP + (R)-Lipoate + Glycine cleavage system H <=> Lipoylprotein + AMP + Diphosphate (R12433, EC 6.3.1.20). Catalysed by lipoate---protein ligase: lplA.
  Dihydrolipoate <=> Dihydrolipoyl-AMP. ATP + Dihydrolipoate <=> Dihydrolipoyl-AMP + Diphosphate (R12434). Catalysed by lipoate---protein ligase: lplA.
  Daidzin <=> Daidzein. Daidzin + H2O <=> Daidzein + beta-D-Glucose (R13051, EC 3.2.1.21). Catalysed by beta-glucosidase: bglX.
  Acyl-[acyl-carrier protein] + Malonyl-[acyl-carrier protein] <=> 3-Oxoacyl-[acyl-carrier protein] + CO2 + Acyl-carrier protein (R02768, EC 2.3.1.41). Catalysed by 3-oxoacyl-[acyl-carrier-protein] synthase I: H2Z33_09615.

Other genes on the map:
  cydX (H2Z33_01190): cytochrome bd-I ubiquinol oxidase subunit X [K00424; EC 7.1.1.7]
  atpB (H2Z33_07950): F-type H+-transporting ATPase subunit a [K02108]
  atpF (H2Z33_07940): F-type H+-transporting ATPase subunit b [K02109]
  atpE (H2Z33_07945): F-type H+-transporting ATPase subunit c [K02110]
  atpA (H2Z33_07930): F-type H+/Na+-transporting ATPase subunit alpha [K02111; EC 7.1.2.2, 7.2.2.1]
  atpD (H2Z33_07920): F-type H+/Na+-transporting ATPase subunit beta [K02112; EC 7.1.2.2, 7.2.2.1]
  atpH (H2Z33_07935): F-type H+-transporting ATPase subunit delta [K02113]
  atpC (H2Z33_07915): F-type H+-transporting ATPase subunit epsilon [K02114]
  atpG (H2Z33_07925): F-type H+-transporting ATPase subunit gamma [K02115]
  fucU (H2Z33_02675): L-fucose mutarotase [K02431; EC 5.1.3.29]
  nagB (H2Z33_01400): glucosamine-6-phosphate deaminase [K02564; EC 3.5.99.6]
  rfaF (H2Z33_07035): lipopolysaccharide heptosyltransferase II [K02843; EC 2.4.99.24]
  rfaQ (H2Z33_07065): lipopolysaccharide heptosyltransferase III [K02849; EC 2.4.99.25]
  ftsI (H2Z33_04330): cell division protein FtsI (penicillin-binding protein 3) [K03587; EC 3.4.16.4]
  ftsI (H2Z33_17870): cell division protein FtsI (penicillin-binding protein 3) [K03587; EC 3.4.16.4]
  mtgA (H2Z33_10860): peptidoglycan glycosyltransferase [K03814; EC 2.4.99.28]
  mrcB (H2Z33_04005): penicillin-binding protein 1B [K05365; EC 2.4.99.28, 3.4.16.4]
  mrcA (H2Z33_10030): penicillin-binding protein 1A [K05366; EC 2.4.99.28, 3.4.16.4]
  pbpC (H2Z33_14910): penicillin-binding protein 1C [K05367; EC 2.4.99.28]
  mrdA (H2Z33_01550): penicillin-binding protein 2 [K05515; EC 3.4.16.4]
  dacC (H2Z33_00375): serine-type D-Ala-D-Ala carboxypeptidase (penicillin-binding protein 5/6) [K07258; EC 3.4.16.4]
  dacA (H2Z33_01565): serine-type D-Ala-D-Ala carboxypeptidase (penicillin-binding protein 5/6) [K07258; EC 3.4.16.4]
  dacD (H2Z33_16925): serine-type D-Ala-D-Ala carboxypeptidase (penicillin-binding protein 5/6) [K07258; EC 3.4.16.4]

Name of this pathway: Metabolic pathways - Enterobacter sp. YSU
KEGG pathway enty01100

Modules complete in this genome:
  Valine/isoleucine biosynthesis, pyruvate => valine / 2-oxobutanoate => isoleucine (M00019)
  Serine biosynthesis, glycerate-3P => serine (M00020)
  Cysteine biosynthesis, serine => cysteine (M00021)
  Shikimate pathway, phosphoenolpyruvate + erythrose-4P => chorismate (M00022)
  Tryptophan biosynthesis, chorismate => tryptophan (M00023)
  Phenylalanine biosynthesis, chorismate => phenylpyruvate => phenylalanine (M00024)
  Tyrosine biosynthesis, chorismate => HPP => tyrosine (M00025)
  Riboflavin biosynthesis, plants and bacteria, GTP => riboflavin/FMN/FAD (M00125)
  Tetrahydrofolate biosynthesis, GTP => THF (M00126)
  Fumarate reductase, prokaryotes (M00150)
  C10-C20 isoprenoid biosynthesis, bacteria (M00364)
  Histidine biosynthesis, PRPP => histidine (M00026)
  Ornithine biosynthesis, glutamate => ornithine (M00028)
  Thiamine biosynthesis, prokaryotes, AIR (+ DXP/tyrosine) => TMP/TPP (M00127)
  De novo purine biosynthesis, PRPP + glutamine => IMP (M00048)
  Adenine ribonucleotide biosynthesis, IMP => ADP,ATP (M00049)
  Guanine ribonucleotide biosynthesis, IMP => GDP,GTP (M00050)
  De novo pyrimidine biosynthesis, glutamine (+ PRPP) => UMP (M00051)
  Pyrimidine ribonucleotide biosynthesis, UMP => UDP/UTP,CDP/CTP (M00052)
  Deoxyribonucleotide biosynthesis, ADP/GDP/CDP/UDP => dATP/dGTP/dCTP/dUTP (M00053)
  Methionine salvage pathway (M00034)
  beta-Oxidation, acyl-CoA synthesis (M00086)
  Polyamine biosynthesis, arginine => agmatine => putrescine => spermidine (M00133)
  KDO2-lipid A biosynthesis, Raetz pathway, LpxL-LpxM type (M00060)
  CMP-KDO biosynthesis, ribulose-5P => CMP-KDO (M00063)
  ADP-LDmanHep biosynthesis, sedoheptulose-7P => ADP-LDmanHep (M00064)
  Histidine degradation, histidine => N-formiminoglutamate => glutamate (M00045)
  NADH:quinone oxidoreductase, prokaryotes (M00144)
  Succinate dehydrogenase, prokaryotes (M00149)
  Citrate cycle, first carbon oxidation, oxaloacetate => 2-oxoglutarate (M00010)
  Citrate cycle, second carbon oxidation, 2-oxoglutarate => oxaloacetate (M00011)
  Glyoxylate cycle (M00012)
  Glycolysis, core module involving three-carbon compounds (M00002)
  PRPP biosynthesis, ribose-5P => PRPP (M00005)
  Glycolysis (Embden-Meyerhof pathway), glucose => pyruvate (M00001)
  NAD biosynthesis, aspartate => quinolinate => NAD (M00115)
  Menaquinone biosynthesis, chorismate (+ polyprenyl-PP) => menaquinol (M00116)
  Ubiquinone biosynthesis, prokaryotes, chorismate (+ polyprenyl-PP) => ubiquinol (M00117)
  Glutathione biosynthesis, glutamate => glutathione (M00118)
  Pantothenate biosynthesis, valine/L-aspartate => pantothenate (M00119)
  Pentose phosphate pathway, non-oxidative phase, fructose-6P => ribose-5P (M00007)
  Entner-Doudoroff pathway, glucose-6P => glyceraldehyde-3P + pyruvate (M00008)
  Proline biosynthesis, glutamate => proline (M00015)
  Lysine biosynthesis, succinyl-DAP pathway, aspartate => lysine (M00016)
  Methionine biosynthesis, aspartate => homoserine => methionine (M00017)
  Threonine biosynthesis, aspartate => homoserine => threonine (M00018)
  Coenzyme A biosynthesis, pantothenate => CoA (M00120)
  Heme biosynthesis, plants and bacteria, glutamate => heme (M00121)
  Biotin biosynthesis, pimeloyl-ACP/CoA => biotin (M00123)
  Pyridoxal phosphate biosynthesis, erythrose-4P => pyridoxal-P (M00124)
  C5 isoprenoid biosynthesis, non-mevalonate pathway (M00096)
  Assimilatory sulfate reduction, sulfate => H2S (M00176)
  UDP-Glc biosynthesis, Glc => UDP-Glc (M00549)
  Ascorbate degradation, ascorbate => D-xylulose-5P (M00550)
  Galactonate degradation, De Ley-Doudoroff pathway, galactonate => glycerate-3P (M00552)
  Betaine biosynthesis, choline => betaine (M00555)
  Glycine cleavage system (M00621)
  Galactose degradation, Leloir pathway, galactose => alpha-D-glucose-1P (M00632)
  Und-P-alpha-L-Ara4N biosynthesis, UDP-Glc => UDP-L-Ara4FN => Und-P-alpha-L-Ara4N (M00761)
  Assimilatory nitrate reduction, nitrate => ammonia (M00531)
  UDP-Gal biosynthesis, Gal => UDP-Gal (M00554)
  Dissimilatory nitrate reduction, nitrate => ammonia (M00530)
  Trehalose biosynthesis, D-glucose-1P => trehalose (M00565)
  Isoleucine biosynthesis, threonine => 2-oxobutanoate => isoleucine (M00570)
  Pimeloyl-ACP biosynthesis, BioC-BioH pathway, malonyl-ACP => pimeloyl-ACP (M00572)
  F-type ATPase, prokaryotes and chloroplasts (M00157)
  Phosphate acetyltransferase-acetate kinase pathway, acetyl-CoA => acetate (M00579)
  Leucine biosynthesis, 2-oxoisovalerate => 2-oxoisocaproate (M00432)
  Fatty acid biosynthesis, elongation (M00083)
  CAM (Crassulacean acid metabolism), dark (M00168)
  Pyruvate oxidation, pyruvate => acetyl-CoA (M00307)
  beta-Oxidation (M00087)
  Phosphatidylethanolamine (PE) biosynthesis, PA => PS => PE (M00093)
  Arginine biosynthesis, ornithine => arginine (M00844)
  Siroheme biosynthesis, glutamyl-tRNA => siroheme (M00846)
  Glycogen degradation, glycogen => glucose-6P (M00855)
  Glycogen biosynthesis, glucose-1P => glycogen/starch (M00854)
  Arginine succinyltransferase pathway, arginine => glutamate (M00879)
  Lipoic acid biosynthesis, plants and bacteria, octanoyl-ACP => dihydrolipoyl-E2/H (M00881)
  Phenylacetate degradation, phenylaxetate => acetyl-CoA/succinyl-CoA (M00878)
  Pyrimidine deoxyribonucleotide biosynthesis, UDP => dTTP (M00938)
  Pyrimidine degradation, uracil => 3-hydroxypropanoate (M00939)
  Proline degradation, proline => glutamate (M00970)
  UDP-GlcNAc biosynthesis, prokaryotes, Fru-6P => UDP-GlcNAc (M00909)
  Thiamine salvage pathway, HMP/HET => TMP (M00899)
  UDP-MurNAc biosynthesis, Fru-6P => UDP-MurNAc (M00995)
  PreQ1 biosynthesis, GTP => 7-Aminomethyl-7-deazaguanine (M00988)
  UDP-GlcA/GalA biosynthesis, UDP-Glc => UDP-GlcA => UDP-GalA (M00999)
  UDP-QuiNAc biosynthesis, UDP-GlcNAc => UDP-QuiNAc (M01009)
  UDP-ManNAcA biosynthesis, UDP-GlcNAc => UDP-ManNAcA (M01014)
  dTDP-D-Fuc4NAc biosynthesis, Glc-1P => dTDP-D-Fuc4NAc (M01025)
  GDP-Man biosynthesis, Fru-6P => GDP-Man (M01000)
